Cardiolipin Biosynthesis CL(10:0/i-14:0/i-21:0/22:0) (SMP0181367, PW183059)

Organism: Homo sapiens
Category: Metabolite Pathway / Metabolic

Description:
Cardiolipin (CL) is an important component of the inner mitochondrial membrane where it constitutes about 20% of the total lipid composition. It is essential for the optimal function of numerous enzymes that are involved in mitochondrial energy metabolism (Wikipedia). Cardiolipin biosynthesis occurs mainly in the mitochondria, but there also exists an alternative synthesis route for CDP-diacylglycerol that takes place in the endoplasmic reticulum. This second route may supplement this pathway. All membrane-localized enzymes are coloured dark green in the image. First, dihydroxyacetone phosphate (or glycerone phosphate) from glycolysis is used by the cytosolic enzyme glycerol-3-phosphate dehydrogenase [NAD(+)] to synthesize sn-glycerol 3-phosphate. Second, the mitochondrial outer membrane enzyme glycerol-3-phosphate acyltransferase esterifies an acyl-group to the sn-1 position of sn-glycerol 3-phosphate to form 1-acyl-sn-glycerol 3-phosphate (lysophosphatidic acid or LPA). Third, the enzyme 1-acyl-sn-glycerol-3-phosphate acyltransferase converts LPA into phosphatidic acid (PA or 1,2-diacyl-sn-glycerol 3-phosphate) by esterifying an acyl-group to the sn-2 position of the glycerol backbone. PA is then transferred to the inner mitochondrial membrane to continue cardiolipin synthesis. Fourth, magnesium-dependent phosphatidate cytidylyltransferase catalyzes the conversion of PA into CDP-diacylglycerol. Fifth, CDP-diacylglycerol--glycerol-3-phosphate 3-phosphatidyltransferase synthesizes phosphatidylglycerophosphate (PGP). Sixth, phosphatidylglycerophosphatase and protein-tyrosine phosphatase dephosphorylates PGP to form phosphatidylglycerol (PG). Last, cardiolipin synthase catalyzes the synthesis of cardiolipin by transferring a phosphatidyl group from a second CDP-diacylglycerol to PG. It requires a divalent metal cation cofactor.

References:
PMID 16678169, PMID 21173190, PMID 22409430, PMID 18238778, PMID 16460752, PMID 24549054, PMID 7772607, PMID 14702039, PMID 17974005